Steroid biosynthesis in Arabidopsis thaliana
Subsystem of Database (ssbio/AraRoot), a genome-scale metabolic model of Arabidopsis thaliana. It holds 12 reactions and 5 genes.
The model file names no subsystems; reactions are grouped by the subsystem or pathway that their identifiers have in BiGG, VMH, KEGG or MetaCyc, so a group may be only a fragment of its pathway.

1. delta8,24-Cholestadien-3beta-ol delta7-delta8-isomerase
   Zymosterol -> 5alpha-Cholesta-7,24-dien-3beta-ol  (cytosol)
   Genes: HYD1 [AT1G20050]

2. cholesterol:NADP+ Delta24-oxidoreductase
   Desmosterol + NADPH + H+ -> Cholesterol + NADP+  (cytosol)
   Genes: DWF1 [AT3G19820]

3. L-cysteine:[ThiI] sulfurtransferase
   24-Methylenecycloartanol + S-Adenosyl-L-homocysteine -> Cycloartenol + S-Adenosyl-L-methionine  (cytosol)
   Genes: SMT1 [AT5G13710]

4. L-cysteine:[ThiI] sulfurtransferase
   24-Methylene lophenol -> 4alpha-Methylfecosterol  (cytosol)
   Genes: HYD1 [AT1G20050]

5. L-cysteine:[ThiI] sulfurtransferase
   delta7-Avenasterol -> 5-Dehydroavenasterol  (cytosol)
   Genes: STE1 [AT3G02580]

6. L-cysteine:[ThiI] sulfurtransferase
   Sitosterol + NADP+ -> Isofucosterol + NADPH + H+  (cytosol)
   Genes: DWF1 [AT3G19820]

7. L-cysteine:[ThiI] sulfurtransferase
   Episterol -> 5-Dehydroepisterol  (cytosol)
   Genes: STE1 [AT3G02580]

8. L-cysteine:[ThiI] sulfurtransferase
   Campesterol + NADP+ -> 24-Methylenecholesterol + NADPH + H+  (cytosol)
   Genes: DWF1 [AT3G19820]

9. L-cysteine:[ThiI] sulfurtransferase
   NADPH + H+ + Zymosterol -> 5alpha-Cholest-8-en-3beta-ol + NADP+  (cytosol)
   Genes: DWF1 [AT3G19820]

10. L-cysteine:[ThiI] sulfurtransferase
   4,4-Dimethyl-5alpha-cholesta-8-en-3beta-ol + NADP+ -> 14-Demethyllanosterol + NADPH + H+  (cytosol)
   Genes: DWF1 [AT3G19820]

11. dihydroflavonol,2-oxoglutarate:oxygen oxidoreductase
   2 NADPH + 3 Oxygen + 2 14-Demethyllanosterol -> 2 4alpha-Methylzymosterol-4-carboxylate + 2 H2O + 2 NADP+ + 4 H+  (cytosol)
   Genes: SMO2-1 [AT1G07420]

12. S-adenosyl-L-methionine:delta-tocopherol 5-O-methyltransferase
   7-Dehydrodesmosterol + NADPH + H+ -> Cholesta-5,7-dien-3beta-ol + NADP+  (cytosol)
   Genes: DWF1 [AT3G19820]